A KEGG organism pathway
Organism: Halohasta litchfieldiae (Prokaryotes > Archaea > Methanobacteriota > Halohasta)
Derived from the reference map by orthology, which does not show that the pathway is active here.
Only part of this genome's gene assignments is listed here.

[Reactions]
- Acetoacetyl-[acp] => (3R)-3-Hydroxybutanoyl-[acyl-carrier protein]. (3R)-3-Hydroxybutanoyl-[acyl-carrier protein] + NADP+ <=> Acetoacetyl-[acp] + NADPH + H+ (R04533, EC 1.1.1.100). Catalysed by 3-oxoacyl-[acyl-carrier protein] reductase: halTADL_0693, halTADL_0778.
- 3-Oxohexanoyl-[acp] => (3R)-3-Hydroxyhexanoyl-[acyl-carrier protein]. (3R)-3-Hydroxyhexanoyl-[acyl-carrier protein] + NADP+ <=> 3-Oxohexanoyl-[acp] + NADPH + H+ (R04953, EC 1.1.1.100). Catalysed by 3-oxoacyl-[acyl-carrier protein] reductase: halTADL_0693, halTADL_0778.
- 3-Oxooctanoyl-[acp] => (3R)-3-Hydroxyoctanoyl-[acyl-carrier protein]. (3R)-3-Hydroxyoctanoyl-[acyl-carrier protein] + NADP+ <=> 3-Oxooctanoyl-[acp] + NADPH + H+ (R04536, EC 1.1.1.100). Catalysed by 3-oxoacyl-[acyl-carrier protein] reductase: halTADL_0693, halTADL_0778.
- 3-Oxodecanoyl-[acp] => (3R)-3-Hydroxydecanoyl-[acyl-carrier protein]. (3R)-3-Hydroxydecanoyl-[acyl-carrier protein] + NADP+ <=> 3-Oxodecanoyl-[acp] + NADPH (R04534, EC 1.1.1.100). Catalysed by 3-oxoacyl-[acyl-carrier protein] reductase: halTADL_0693, halTADL_0778.
- 3-Oxododecanoyl-[acp] => (3R)-3-Hydroxydodecanoyl-[acyl-carrier protein]. (3R)-3-Hydroxydodecanoyl-[acyl-carrier protein] + NADP+ <=> 3-Oxododecanoyl-[acp] + NADPH + H+ (R04964, EC 1.1.1.100). Catalysed by 3-oxoacyl-[acyl-carrier protein] reductase: halTADL_0693, halTADL_0778.
- 3-Oxotetradecanoyl-[acp] => (3R)-3-Hydroxytetradecanoyl-[acyl-carrier protein]. (3R)-3-Hydroxytetradecanoyl-[acyl-carrier protein] + NADP+ <=> 3-Oxotetradecanoyl-[acp] + NADPH + H+ (R04566, EC 1.1.1.100). Catalysed by 3-oxoacyl-[acyl-carrier protein] reductase: halTADL_0693, halTADL_0778.
- 3-Oxohexadecanoyl-[acp] => (3R)-3-Hydroxypalmitoyl-[acyl-carrier protein]. (3R)-3-Hydroxypalmitoyl-[acyl-carrier protein] + NADP+ <=> 3-Oxohexadecanoyl-[acp] + NADPH + H+ (R04543, EC 1.1.1.100). Catalysed by 3-oxoacyl-[acyl-carrier protein] reductase: halTADL_0693, halTADL_0778.
- 3-Oxopalmitoyl-CoA <=> Tetradecanoyl-CoA + Acetyl-CoA. Tetradecanoyl-CoA + Acetyl-CoA <=> CoA + 3-Oxopalmitoyl-CoA (R03991, EC 2.3.1.16). Catalysed by acetyl-CoA acyltransferase: halTADL_3329.
- 3-Oxotetradecanoyl-CoA <=> Lauroyl-CoA + Acetyl-CoA. Lauroyl-CoA + Acetyl-CoA <=> CoA + 3-Oxotetradecanoyl-CoA (R03858, EC 2.3.1.16). Catalysed by acetyl-CoA acyltransferase: halTADL_3329.
- 3-Oxododecanoyl-CoA <=> Decanoyl-CoA + Acetyl-CoA. Decanoyl-CoA + Acetyl-CoA <=> CoA + 3-Oxododecanoyl-CoA (R04742, EC 2.3.1.16). Catalysed by acetyl-CoA acyltransferase: halTADL_3329.
- 3-Oxodecanoyl-CoA <=> Octanoyl-CoA + Acetyl-CoA. Octanoyl-CoA + Acetyl-CoA <=> CoA + 3-Oxodecanoyl-CoA (R03778, EC 2.3.1.16). Catalysed by acetyl-CoA acyltransferase: halTADL_3329.
- 3-Oxooctanoyl-CoA <=> Hexanoyl-CoA + Acetyl-CoA. Hexanoyl-CoA + Acetyl-CoA <=> CoA + 3-Oxooctanoyl-CoA (R04747, EC 2.3.1.16). Catalysed by acetyl-CoA acyltransferase: halTADL_3329.
- 3-Oxohexanoyl-CoA <=> Butanoyl-CoA + Acetyl-CoA. Acetyl-CoA + Butanoyl-CoA <=> CoA + 3-Oxohexanoyl-CoA (R01177, EC 2.3.1.16, 2.3.1.9). Catalysed by acetyl-CoA C-acetyltransferase: halTADL_0920, halTADL_3136; acetyl-CoA acyltransferase: halTADL_3329.
- Acetoacetyl-CoA <=> Acetyl-CoA. 2 Acetyl-CoA <=> CoA + Acetoacetyl-CoA (R00238, EC 2.3.1.16, 2.3.1.9). Catalysed by acetyl-CoA C-acetyltransferase: halTADL_0920, halTADL_3136; acetyl-CoA acyltransferase: halTADL_3329.
- Acetyl-CoA => Malonyl-CoA. ATP + Acetyl-CoA + HCO3- <=> ADP + Orthophosphate + Malonyl-CoA (R00742, EC 6.4.1.2). Catalysed by acetyl-CoA/propionyl-CoA/long-chain acyl-CoA carboxylase, biotin carboxylase, biotin carboxyl carrier protein: halTADL_1629.
- Hexadecanoic acid => Palmitoyl-CoA. ATP + Hexadecanoic acid + CoA <=> AMP + Palmitoyl-CoA + Diphosphate (R01280, EC 6.2.1.3). Catalysed by long-chain-fatty-acid---CoA ligase: halTADL_3331.
- 3-Oxostearoyl-[acp] => (3R)-3-Hydroxyoctadecanoyl-[acyl-carrier protein]. 3-Oxostearoyl-[acp] + NADPH + H+ <=> (3R)-3-Hydroxyoctadecanoyl-[acyl-carrier protein] + NADP+ (R07763, EC 1.1.1.100). Catalysed by 3-oxoacyl-[acyl-carrier protein] reductase: halTADL_0693, halTADL_0778.

This pathway is Fatty acid metabolism - Halohasta litchfieldiae.
KEGG pathway hae01212
Class: Pathway map

[Modules complete in this genome]
- beta-Oxidation, acyl-CoA synthesis (M00086)
